One subsystem of AGORA2 Alistipes sp AL 1, a genome-scale metabolic model of Alistipes sp AL 1, version 2.01: 13 reactions and 12 genes.

- ATP + 5-Phospho-alpha-D-ribose 1-diphosphate -> Diphosphate + 1-(5-Phosphoribosyl)-ATP in the cytosol. ATP phosphoribosyltransferase (EC 2.4.2.17), encoded by TA91_RS02040.
- H2O + 1-(5-Phosphoribosyl)-ATP -> H+ + Diphosphate + 1-(5-Phosphoribosyl)-AMP in the cytosol. phosphoribosyl-ATP pyrophosphatase (EC 3.6.1.31), encoded by TA91_RS02005 and TA91_RS02005.
- H2O + 1-(5-Phosphoribosyl)-AMP -> 1-(5-Phosphoribosyl)-5-[(5-phosphoribosylamino)methylideneamino]imidazole-4-carboxamide in the cytosol. phosphoribosyl-AMP cyclohydrolase (EC 3.5.4.19), encoded by TA91_RS02005 and TA91_RS02005.
- 1-(5-Phosphoribosyl)-5-[(5-phosphoribosylamino)methylideneamino]imidazole-4-carboxamide <-> 5-[(5-phospho-1-deoxyribulos-1-ylamino)methylideneamino]-1-(5-phosphoribosyl)imidazole-4-carboxamide in the cytosol. 1-(5-phosphoribosyl)-5-[(5-phosphoribosylamino)methylideneamino)imidazole-4-carboxamide isomerase (EC 5.3.1.16), encoded by TA91_RS02015.
- L-glutamine + 5-[(5-phospho-1-deoxyribulos-1-ylamino)methylideneamino]-1-(5-phosphoribosyl)imidazole-4-carboxamide -> 5-Amino-1-(5-Phospho-D-ribosyl)imidazole-4-carboxamide + D-erythro-1-(Imidazol-4-yl)glycerol 3-phosphate + L-glutamate + H+ in the cytosol. Imidazole-glycerol-3-phosphate synthase (EC 2.4.2.-), encoded by TA91_RS02020 and TA91_RS02010.
- D-erythro-1-(Imidazol-4-yl)glycerol 3-phosphate -> H2O + 3-(Imidazol-4-yl)-2-oxopropyl phosphate in the cytosol. imidazoleglycerol-phosphate dehydratase (EC 4.2.1.19), encoded by TA91_RS02025.
- 2-Oxoglutarate + L-Histidinol phosphate <-> L-glutamate + 3-(Imidazol-4-yl)-2-oxopropyl phosphate in the cytosol. Histidinol-phosphate aminotransferase (EC 2.6.1.9), encoded by unknown gene and TA91_RS02030.
- H2O + L-Histidinol phosphate -> L-Histidinol + phosphate in the cytosol. histidinol-phosphatase (EC 3.1.3.15), encoded by TA91_RS02025.
- L-Histidinol + NAD+ <-> H+ + L-Histidinal + NADH in the cytosol. L-histidinol:NAD+ oxidoreductase, encoded by TA91_RS02035.
- H2O + L-Histidinal + NAD+ -> 2 H+ + L-histidine + NADH in the cytosol. L-histidinal:NAD+ oxidoreductase, encoded by TA91_RS02035.
- L-histidine -> Ammonium + Urocanate in the cytosol. Histidase (EC 4.3.1.3), encoded by TA91_RS03515 or TA91_RS10130.
- H2O + Urocanate -> 4-Imidazolone-5-propanoate in the cytosol. Urocanase (EC 4.2.1.49), encoded by TA91_RS10125.
- 4-Imidazolone-5-propanoate + H2O -> N-Formimidoyl-L-glutamate + H+ in the cytosol. Imidazolonepropionase (EC 3.5.2.7), encoded by TA91_RS10135.

Subsystem: Histidine metabolism